De Novo Triacylglycerol Biosynthesis TG(16:0/20:5(5Z,8Z,11Z,14Z,17Z)/24:0) (SMP0089438, PW090458)

Organism: Rattus norvegicus
Category: Metabolic
Propagated by homology from PW019049

Description:
A triglyceride (TG, triacylglycerol, TAG, or triacylglyceride) is an ester derived from glycerol and three fatty acids. Triglycerides are the main constituents of body fat in humans and other animals, as well as vegetable fat. They are also present in the blood to enable the bidirectional transference of adipose fat and blood glucose from the liver, and are a major component of human skin oils (Wikipedia). De novo biosynthesis of triglycerides is also known as the phosphatidic acid pathway, and it is mainly associated with the liver and adipose tissue. All membrane-localized enzymes are coloured dark green in the image. First, dihydroxyacetone phosphate (or glycerone phosphate) from glycolysis is used by the cytosolic enzyme glycerol-3-phosphate dehydrogenase [NAD(+)] to synthesize sn-glycerol 3-phosphate. Second, the mitochondrial outer membrane enzyme glycerol-3-phosphate acyltransferase esterifies an acyl-group to the sn-1 position of sn-glycerol 3-phosphate to form 1-acyl-sn-glycerol 3-phosphate (lysophosphatidic acid or LPA). The next three steps are localized to the endoplasmic reticulum membrane. The enzyme 1-acyl-sn-glycerol-3-phosphate acyltransferase converts LPA into phosphatidic acid (1,2-diacyl-sn-glycerol 3-phosphate) by esterifying an acyl-group to the sn-2 position of the glycerol backbone. Next, magnesium-dependent phosphatidate phosphatase catalyzes the conversion of phosphatidic acid into diacylglycerol. Last, the enzyme diacylglycerol O-acyltransferase synthesizes triacylglycerol from diacylglycerol and a fatty acyl-CoA.

Steps:
1. NADH + Dihydroxyacetone phosphate + Hydrogen Ion => NAD + Glycerol 3-phosphate; enzyme: Glycerol-3-phosphate dehydrogenase [NAD(+)], cytoplasmic (Gpd1l)
2. Palmityl-CoA + Glycerol 3-phosphate => Coenzyme A + LPA(16:0/0:0); enzyme: Glycerol-3-phosphate acyltransferase 2, mitochondrial (Gpat2)
3. Transport: LPA(16:0/0:0) [Mitochondrial Outer Membrane] => LPA(16:0/0:0) [Endoplasmic Reticulum Membrane]
4. Eicosapentaenoyl-CoA + LPA(16:0/0:0) => Coenzyme A + PA(16:0/20:5(5Z,8Z,11Z,14Z,17Z)); enzyme: 1-acylglycerol-3-phosphate O-acyltransferase 1
5. Water + PA(16:0/20:5(5Z,8Z,11Z,14Z,17Z)) => DG(16:0/20:5(5Z,8Z,11Z,14Z,17Z)/0:0) + Phosphate; enzyme: Lipin 2
6. Tetracosanoyl-CoA + DG(16:0/20:5(5Z,8Z,11Z,14Z,17Z)/0:0) => TG(16:0/20:5(5Z,8Z,11Z,14Z,17Z)/24:0) + Coenzyme A; enzyme: Diacylglycerol O-acyltransferase (Dgat1)

Linked pathways:
Glycolysis via Dihydroxyacetone phosphate

Proteins:
Glycerol-3-phosphate dehydrogenase [NAD(+)] (Gpd1l, D3ZAP9); Glycerol-3-phosphate acyltransferase 2, mitochondrial (Gpat2, D3ZI76); 1-acylglycerol-3-phosphate O-acyltransferase 1; Lipin 2; Diacylglycerol O-acyltransferase 1 (Dgat1, Q9ERM3)

Metabolites:
Coenzyme A; DG(16:0/20:5(5Z,8Z,11Z,14Z,17Z)/0:0); Dihydroxyacetone phosphate; Eicosapentaenoyl-CoA; Glycerol 3-phosphate; Hydrogen Ion; LPA(16:0/0:0); NAD; NADH; PA(16:0/20:5(5Z,8Z,11Z,14Z,17Z)); Palmityl-CoA; Phosphate; TG(16:0/20:5(5Z,8Z,11Z,14Z,17Z)/24:0); Tetracosanoyl-CoA; Water